cytokinins degradation in Zea mays
Subsystem of Evidenced-Zma-Model_SEED_model (cropsinsilico/tissue-specific-FBA-models), a genome-scale metabolic model of Zea mays. It holds 10 reactions and 7 genes.
The model file names no subsystems; reactions are grouped by the subsystem or pathway that their identifiers have in BiGG, VMH, KEGG or MetaCyc, so a group may be only a fragment of its pathway.

- H2O + FAD + N6-Dimethylallyladenine + H+ ⇌ 3-Methylbut-2-enal + Adenine + FADH2 in the cytosol_0. RXN-4621 (EC 1.5.99.12), encoded by GRMZM2G024476_T01.CDS or GRMZM2G050997_T01.CDS or GRMZM2G167220_T02.CDS or GRMZM5G817173_T01.CDS or GRMZM5G817173_T02.CDS or GRMZM5G817173_T03.CDS or GRMZM2G167220_T01.CDS.
- H2O + Zeatin + FAD + H+ ⇌ (2E)-4-hydroxy-3-methylbut-2-enal + Adenine + FADH2 in the cytosol_0. RXN-4661 (EC 1.5.99.12), encoded by GRMZM2G024476_T01.CDS or GRMZM2G050997_T01.CDS or GRMZM5G817173_T01.CDS or GRMZM5G817173_T02.CDS or GRMZM5G817173_T03.CDS.
- H2O + FAD + cis-Zeatin + H+ ⇌ Adenine + FADH2 + 3-methyl-4-cis-hydroxy-2-butenal in the cytosol_0. RXN-4662 (EC 1.5.99.12), encoded by GRMZM2G024476_T01.CDS or GRMZM2G050997_T01.CDS or GRMZM2G167220_T02.CDS or GRMZM5G817173_T01.CDS or GRMZM5G817173_T02.CDS or GRMZM5G817173_T03.CDS or GRMZM2G167220_T01.CDS.
- H2O + FAD + trans-Zeatin riboside + H+ ⇌ (2E)-4-hydroxy-3-methylbut-2-enal + FADH2 + Adenosine in the cytosol_0. RXN-4681 (EC 1.5.99.12), encoded by GRMZM2G024476_T01.CDS or GRMZM2G050997_T01.CDS or GRMZM2G167220_T02.CDS or GRMZM5G817173_T01.CDS or GRMZM5G817173_T02.CDS or GRMZM5G817173_T03.CDS or GRMZM2G167220_T01.CDS.
- H2O + FAD + Isopentenyl adenosine + H+ ⇌ 3-Methylbut-2-enal + FADH2 + Adenosine in the cytosol_0. RXN-4641 (EC 1.5.99.12), encoded by GRMZM2G024476_T01.CDS or GRMZM2G050997_T01.CDS or GRMZM2G167220_T02.CDS or GRMZM5G817173_T01.CDS or GRMZM5G817173_T02.CDS or GRMZM5G817173_T03.CDS or GRMZM2G167220_T01.CDS.
- H2O + FAD + N6-Dimethylallyladenine + H+ ⇌ 3-Methylbut-2-enal + Adenine + FADH2 in the vacuole_0. RXN-4621 (EC 1.5.99.12), encoded by GRMZM2G050997_T01.CDS or GRMZM2G167220_T02.CDS or GRMZM2G167220_T01.CDS.
- H2O + Zeatin + FAD + H+ ⇌ (2E)-4-hydroxy-3-methylbut-2-enal + Adenine + FADH2 in the vacuole_0. RXN-4661 (EC 1.5.99.12), encoded by GRMZM2G050997_T01.CDS.
- H2O + FAD + cis-Zeatin + H+ ⇌ Adenine + FADH2 + 3-methyl-4-cis-hydroxy-2-butenal in the vacuole_0. RXN-4662 (EC 1.5.99.12), encoded by GRMZM2G050997_T01.CDS or GRMZM2G167220_T02.CDS or GRMZM2G167220_T01.CDS.
- H2O + FAD + trans-Zeatin riboside + H+ ⇌ (2E)-4-hydroxy-3-methylbut-2-enal + FADH2 + Adenosine in the vacuole_0. RXN-4681 (EC 1.5.99.12), encoded by GRMZM2G050997_T01.CDS or GRMZM2G167220_T02.CDS or GRMZM2G167220_T01.CDS.
- H2O + FAD + Isopentenyl adenosine + H+ ⇌ 3-Methylbut-2-enal + FADH2 + Adenosine in the vacuole_0. RXN-4641 (EC 1.5.99.12), encoded by GRMZM2G050997_T01.CDS or GRMZM2G167220_T02.CDS or GRMZM2G167220_T01.CDS.